ethanolamine utilization in an organism or community that the file does not name
Subsystem of SRR22360836_bin.2 (ParkinsonLab/Chicken_microbiome), a genome-scale metabolic model of an organism or community that the file does not name. It holds 21 reactions and 8 genes.

reaction | equation | compartment | EC | gene rule | PMID
ATP:acetate phosphotransferase | ATP + Acetate ⇌ ADP + Acetylphosphate | cytosol | 2.7.2.1 | k141_102730_5835_4651 or k141_102730_7119_5938 | -
acetyl-CoA:phosphate acetyltransferase | Phosphate + Acetyl-CoA ⇌ CoA + Acetylphosphate | cytosol | 2.3.1.8 | k141_102730_8135_7146 | -
Ethanol:NAD+ oxidoreductase | NAD + Ethanol ⇌ H+ + NADH + Acetaldehyde | cytosol | 1.1.1.1 | k141_114030_6146_8116 or k141_33621_3448_6027 | -
acetaldehyde:NAD+ oxidoreductase (CoA-acetylating) | NAD + CoA + Acetaldehyde ⇌ H+ + NADH + Acetyl-CoA | cytosol | 1.2.1.10 | k141_33621_3472_6033 | -
Glycerol:NAD+ oxidoreductase | NAD + Glycerol ⇌ H+ + NADH + D-Glyceraldehyde | cytosol | 1.1.1.1 | k141_114030_6146_8116 or k141_33621_3448_6027 | -
butanal:NAD+ oxidoreductase (CoA-acylating) | NAD + CoA + Butanal ⇌ H+ + NADH + Butyryl-CoA | cytosol | 1.2.1.57 | k141_114030_6161_8119 or k141_33621_3442_6021 | -
Retinol:NAD+ oxidoreductase | NAD + Retinol ⇌ H+ + NADH + Retinal | cytosol | 1.1.1.1 | k141_114030_6146_8116 or k141_33621_3448_6027 | -
Propane-1,3-diol:NAD+ 1-oxidoreductase | H+ + NADH + Propanal ⇌ NAD + Optal | cytosol | 1.1.1.1 | k141_114030_6146_8116 or k141_33621_3448_6027 | -
Phenylethylalcohol:NAD+ oxidoreductase | NAD + 2-phenylethanol ⇌ H+ + NADH + alpha-Tolualdehyde | cytosol | 1.1.1.1 | k141_114030_6146_8116 or k141_33621_3448_6027 | -
4-Hydroxyphenylethanol:NAD+ oxidoreductase | NAD + Tyrosol ⇌ H+ + NADH + 4-Hydroxyphenylacetaldehyde | cytosol | 1.1.1.1 | k141_114030_6146_8116 or k141_33621_3448_6027 | -
rxn03282 | NAD + 5beta-Cholestane-3alpha,7alpha,26-triol ⇌ H+ + NADH + 3alpha,7alpha-Dihydroxy-5beta-cholestan-26-al | cytosol | 1.1.1.1 | k141_114030_6146_8116 or k141_33621_3448_6027 | -
3,4-Dihydroxyphenylethyleneglycol:NAD+ oxidoreductase | NAD + 3,4-Dihydroxyphenylethyleneglycol ⇌ H+ + NADH + 3,4-Dihydroxymandelaldehyde | cytosol | 1.1.1.1 | k141_114030_6146_8116 or k141_33621_3448_6027 | -
3-Methylbutanol:NAD(P) oxidoreductase | NAD + Isoamyl alcohol ⇌ H+ + NADH + 3-Methylbutanal | cytosol | 1.1.1.1 | k141_114030_6146_8116 or k141_33621_3448_6027 | -
1-hydroxymethylnaphthalene:NAD+ oxidoreductase | NAD + 1-Naphthalenemethanol ⇌ H+ + NADH + 1-Naphthaldehyde | cytosol | 1.1.1.1 | k141_114030_6146_8116 or k141_33621_3448_6027 | -
(2-naphthyl)methanol:NAD+ oxidoreductase | NAD + (2-Naphthyl)methanol ⇌ H+ + NADH + 2-Naphthaldehyde | cytosol | 1.1.1.1 | k141_114030_6146_8116 or k141_33621_3448_6027 | -
Trichloroethanol:NAD+ oxidoreductase | H+ + NADH + Chloral hydrate → H2O + NAD + Trichloroethanol | cytosol | 1.1.1.1 | k141_114030_6146_8116 or k141_33621_3448_6027 | -
alcophosphamide:NAD+ oxidoreductase | H+ + NADH + Aldophosphamide ⇌ NAD + Alcophosphamide | cytosol | 1.1.1.1 | k141_114030_6146_8116 or k141_33621_3448_6027 | -
2-phenyl-1,3-propanediol monocarbamate:NAD+ oxidoreductase | NAD + 2-Phenyl-1,3-propanediol monocarbamate ⇌ H+ + NADH + 3-Carbamoyl-2-phenylpropionaldehyde | cytosol | 1.1.1.1 | k141_114030_6146_8116 or k141_33621_3448_6027 | -
4-hydroxy-5-phenyltetrahydro-1,3-oxazin-2-one:NAD+ oxidoreductase | NAD + 4-Hydroxy-5-phenyltetrahydro-1,3-oxazin-2-one ⇌ H+ + NADH + 5-Phenyl-1,3-oxazinane-2,4-dione | cytosol | 1.1.1.1 | k141_114030_6146_8116 or k141_33621_3448_6027 | -
trans-3-Chloro-2-propene-1-ol:NAD+ oxidoreductase | NAD + trans-3-Chloro-2-propene-1-ol ⇌ H+ + NADH + 3-Chloroallyl aldehyde | cytosol | 1.1.1.1 | k141_114030_6146_8116 or k141_33621_3448_6027 | -
cis-3-Chloro-2-propene-1-ol:NAD+ oxidoreductase | NAD + cis-3-Chloro-2-propene-1-ol ⇌ H+ + NADH + cis-3-Chloroallyl aldehyde | cytosol | 1.1.1.1 | k141_114030_6146_8116 or k141_33621_3448_6027 | -

Genes: k141_33621_3472_6033, k141_102730_8135_7146, k141_102730_5835_4651, k141_102730_7119_5938, k141_114030_6146_8116, k141_33621_3448_6027, k141_114030_6161_8119, k141_33621_3442_6021